Nucleotide salvage pathway in Lysinibacillus sphaericus C3-41
Subsystem of AGORA 1.03 Lysinibacillus sphaericus C3-41, a genome-scale metabolic model of Lysinibacillus sphaericus C3-41. It holds 4 reactions and 4 genes.

reaction | equation | compartment | EC | gene rule | PMID
ADPT: Adenine Phosphoribosyltransferase | Adenine + 5-Phospho-alpha-D-ribose 1-diphosphate → AMP + Diphosphate | cytosol | 2.4.2.7, 2.4.2.8 | g.1506.peg.3717 | -
GUAPRT: Guanine Phosphoribosyltransferase | Guanine + 5-Phospho-alpha-D-ribose 1-diphosphate → GMP + Diphosphate | cytosol | 2.4.2.22, 2.4.2.7, 2.4.2.8 | g.1506.peg.1951 | -
HXPRT: Hypoxanthine Phosphoribosyltransferase (Hypoxanthine) | Hypoxanthine + 5-Phospho-alpha-D-ribose 1-diphosphate → IMP + Diphosphate | cytosol | 2.4.2.8 | g.1506.peg.1951 | -
UPPRT: uracil phosphoribosyltransferase | 5-Phospho-alpha-D-ribose 1-diphosphate + uracil → Diphosphate + UMP | cytosol | 2.4.2.9 | g.1506.peg.98 and (g.1506.peg.98 or g.1506.peg.865) | -